bin5.mdl (vicru93/Community-scale-metabolic-modelling-in-AD): Pyrimidine metabolism
Organism: an organism or community that the file does not name
57 reactions and 72 genes.
The model file names no subsystems; reactions are grouped by the subsystem or pathway that their identifiers have in BiGG, VMH, KEGG or MetaCyc, so a group may be only a fragment of its pathway.

reaction | equation | compartment | EC | gene rule | PMID
rxn00364_c0: ATP:CMP phosphotransferase | ATP + CMP + H+ <=> ADP + CDP | cytosol | 2.7.4.14, 2.7.4.25 | f_Oscillospiraceae_g_s_.CDS.2280_mRNA and f_Oscillospiraceae_g_s_.CDS.572 and f_Oscillospiraceae_g_s_.CDS.928_mRNA and f_Oscillospiraceae_g_s_.CDS.928 and f_Oscillospiraceae_g_s_.CDS.572_mRNA and f_Oscillospiraceae_g_s_.CDS.2280 | -
rxn01219_c0: ATP:dCMP phosphotransferase | ATP + H+ + dCMP <=> ADP + dCDP | cytosol | 2.7.4.14, 2.7.4.25 | f_Oscillospiraceae_g_s_.CDS.2280_mRNA and f_Oscillospiraceae_g_s_.CDS.572 and f_Oscillospiraceae_g_s_.CDS.928_mRNA and f_Oscillospiraceae_g_s_.CDS.928 and f_Oscillospiraceae_g_s_.CDS.572_mRNA and f_Oscillospiraceae_g_s_.CDS.2280 | -
rxn01705_c0: dCTP:cytidine 5'-phosphotransferase | dCTP + Cytidine <=> CMP + H+ + dCDP | cytosol | 2.7.1.48 | f_Oscillospiraceae_g_s_.CDS.67_mRNA and f_Oscillospiraceae_g_s_.CDS.1224 and f_Oscillospiraceae_g_s_.CDS.1224_mRNA and f_Oscillospiraceae_g_s_.CDS.67 | -
rxn01674_c0: dCTP:uridine 5'-phosphotransferase | Uridine + dCTP <=> H+ + UMP + dCDP | cytosol | 2.7.1.48 | f_Oscillospiraceae_g_s_.CDS.67_mRNA and f_Oscillospiraceae_g_s_.CDS.1224 and f_Oscillospiraceae_g_s_.CDS.1224_mRNA and f_Oscillospiraceae_g_s_.CDS.67 | -
rxn01129_c0: dATP:uridine 5'-phosphotransferase | dATP + Uridine <=> H+ + UMP + dADP | cytosol | 2.7.1.48 | f_Oscillospiraceae_g_s_.CDS.67_mRNA and f_Oscillospiraceae_g_s_.CDS.1224 and f_Oscillospiraceae_g_s_.CDS.1224_mRNA and f_Oscillospiraceae_g_s_.CDS.67 | -
rxn00708_c0: Uridine 5'-monophosphate phosphohydrolase | H2O + UMP => Phosphate + Uridine | cytosol | 3.1.3.5 | f_Oscillospiraceae_g_s_.CDS.2028 and f_Oscillospiraceae_g_s_.CDS.2028_mRNA | -
rxn01516_c0: dTTP:uridine 5'-phosphotransferase | Uridine + TTP => H+ + UMP + dTDP | cytosol | 2.7.1.48 | f_Oscillospiraceae_g_s_.CDS.67_mRNA and f_Oscillospiraceae_g_s_.CDS.1224 and f_Oscillospiraceae_g_s_.CDS.1224_mRNA and f_Oscillospiraceae_g_s_.CDS.67 | -
rxn01370_c0: dGTP:uridine 5'-phosphotransferase | dGTP + Uridine <=> H+ + UMP + dGDP | cytosol | 2.7.1.48 | f_Oscillospiraceae_g_s_.CDS.67_mRNA and f_Oscillospiraceae_g_s_.CDS.1224 and f_Oscillospiraceae_g_s_.CDS.1224_mRNA and f_Oscillospiraceae_g_s_.CDS.67 | -
rxn00119_c0: ATP:UMP phosphotransferase | ATP + H+ + UMP <=> ADP + UDP | cytosol | 2.7.4.22, 2.7.4.4, 2.7.4.14 | f_Oscillospiraceae_g_s_.CDS.1813 | -
rxn01679_c0: dUTP:uridine 5'-phosphotransferase | Uridine + dUTP <=> H+ + UMP + dUDP | cytosol | 2.7.1.48 | f_Oscillospiraceae_g_s_.CDS.67_mRNA and f_Oscillospiraceae_g_s_.CDS.1224 and f_Oscillospiraceae_g_s_.CDS.1224_mRNA and f_Oscillospiraceae_g_s_.CDS.67 | -
rxn00715_c0: ITP:uridine 5'-phosphotransferase | ITP + Uridine <=> H+ + IDP + UMP | cytosol | 2.7.1.48 | f_Oscillospiraceae_g_s_.CDS.67_mRNA and f_Oscillospiraceae_g_s_.CDS.1224 and f_Oscillospiraceae_g_s_.CDS.1224_mRNA and f_Oscillospiraceae_g_s_.CDS.67 | -
rxn00707_c0: ITP:cytidine 5'-phosphotransferase | ITP + Cytidine <=> CMP + H+ + IDP | cytosol | 2.7.1.48 | f_Oscillospiraceae_g_s_.CDS.67_mRNA and f_Oscillospiraceae_g_s_.CDS.1224 and f_Oscillospiraceae_g_s_.CDS.1224_mRNA and f_Oscillospiraceae_g_s_.CDS.67 | -
rxn01706_c0: dUTP:cytidine 5'-phosphotransferase | dUTP + Cytidine <=> CMP + H+ + dUDP | cytosol | 2.7.1.48 | f_Oscillospiraceae_g_s_.CDS.67_mRNA and f_Oscillospiraceae_g_s_.CDS.1224 and f_Oscillospiraceae_g_s_.CDS.1224_mRNA and f_Oscillospiraceae_g_s_.CDS.67 | -
rxn01517_c0: ATP:dUMP phosphotransferase | ATP + H+ + dUMP <=> ADP + dUDP | cytosol | 2.7.4.9, 2.7.4.4 | f_Oscillospiraceae_g_s_.CDS.340_mRNA and f_Oscillospiraceae_g_s_.CDS.340 | -
rxn01510_c0: dGTP:cytidine 5'-phosphotransferase | dGTP + Cytidine <=> CMP + H+ + dGDP | cytosol | 2.7.1.48 | f_Oscillospiraceae_g_s_.CDS.67_mRNA and f_Oscillospiraceae_g_s_.CDS.1224 and f_Oscillospiraceae_g_s_.CDS.1224_mRNA and f_Oscillospiraceae_g_s_.CDS.67 | -
rxn01513_c0: ATP:dTMP phosphotransferase | ATP + H+ + dTMP <=> ADP + dTDP | cytosol | 2.7.4.9, 2.7.4.12, 2.7.4.13 | f_Oscillospiraceae_g_s_.CDS.340_mRNA and f_Oscillospiraceae_g_s_.CDS.340 | -
rxn01512_c0: ATP:dTDP phosphotransferase | ATP + dTDP => ADP + TTP | cytosol | 2.7.4.6 | - | -
rxn01515_c0: dTTP:cytidine 5'-phosphotransferase | TTP + Cytidine => CMP + H+ + dTDP | cytosol | 2.7.1.48 | f_Oscillospiraceae_g_s_.CDS.67_mRNA and f_Oscillospiraceae_g_s_.CDS.1224 and f_Oscillospiraceae_g_s_.CDS.1224_mRNA and f_Oscillospiraceae_g_s_.CDS.67 | -
rxn00712_c0: UTP:uridine 5'-phosphotransferase | UTP + Uridine => UDP + H+ + UMP | cytosol | 2.7.1.48 | f_Oscillospiraceae_g_s_.CDS.67_mRNA and f_Oscillospiraceae_g_s_.CDS.1224 and f_Oscillospiraceae_g_s_.CDS.1224_mRNA and f_Oscillospiraceae_g_s_.CDS.67 | -
rxn01366_c0: Uridine:phosphate alpha-D-ribosyltransferase | Phosphate + Uridine <=> Uracil + Ribose 1-phosphate | cytosol | 2.4.2.3, 2.4.2.2 | f_Oscillospiraceae_g_s_.CDS.1296 and f_Oscillospiraceae_g_s_.CDS.1296_mRNA | -
rxn00776_c0: uracil hydro-lyase (adding D-ribose 5-phosphate;pseudouridine-5'-phosphate-forming) | Uracil + ribose-5-phosphate => H2O + Pseudouridine 5'-phosphate | cytosol | 3.2.-.-, 4.2.1.70 | (f_Oscillospiraceae_g_s_.CDS.2037 and f_Oscillospiraceae_g_s_.CDS.2037_mRNA) or (f_Oscillospiraceae_g_s_.CDS.1030_mRNA and f_Oscillospiraceae_g_s_.CDS.1030) | -
rxn00711_c0: UMP:diphosphate phospho-alpha-D-ribosyltransferase | Uracil + PRPP => PPi + H+ + UMP | cytosol | 2.4.2.9 | f_Oscillospiraceae_g_s_.CDS.395 and f_Oscillospiraceae_g_s_.CDS.250 and f_Oscillospiraceae_g_s_.CDS.250_mRNA and f_Oscillospiraceae_g_s_.CDS.395_mRNA | -
rxn01799_c0: deoxyuridine:orthophosphate 2-deoxy-D-ribosyltransferase | Phosphate + Deoxyuridine <=> Uracil + deoxyribose-1-phosphate | cytosol | 2.4.2.3, 2.4.2.23, 2.4.2.4, 2.4.2.1 | (f_Oscillospiraceae_g_s_.CDS.1223_mRNA and f_Oscillospiraceae_g_s_.CDS.1223 and f_Oscillospiraceae_g_s_.CDS.237_mRNA and f_Oscillospiraceae_g_s_.CDS.237) or (f_Oscillospiraceae_g_s_.CDS.1296 and f_Oscillospiraceae_g_s_.CDS.1296_mRNA) | -
rxn01146_c0: thymidine:phosphate deoxy-alpha-D-ribosyltransferase | Phosphate + Thymidine <=> Thymine + deoxyribose-1-phosphate | cytosol | 2.4.2.2, 2.4.2.4 | f_Oscillospiraceae_g_s_.CDS.1296 and f_Oscillospiraceae_g_s_.CDS.1296_mRNA | -
rxn01648_c0: Cytidine:orthophosphate alpha-D-ribosyltransferase | Phosphate + Cytidine <=> Cytosine + Ribose 1-phosphate | cytosol | 2.4.2.2 | f_Oscillospiraceae_g_s_.CDS.1296 and f_Oscillospiraceae_g_s_.CDS.1296_mRNA | -
rxn00362_c0: Cytidine-5'-monophosphate phosphoribohydrolase | H2O + CMP <=> ribose-5-phosphate + Cytosine | cytosol | 3.2.2.10 | f_Oscillospiraceae_g_s_.CDS.2403 and f_Oscillospiraceae_g_s_.CDS.2403_mRNA | -
rxn00713_c0: GTP:uridine 5'-phosphotransferase | GTP + Uridine => GDP + H+ + UMP | cytosol | 2.7.1.48 | f_Oscillospiraceae_g_s_.CDS.67_mRNA and f_Oscillospiraceae_g_s_.CDS.1224 and f_Oscillospiraceae_g_s_.CDS.1224_mRNA and f_Oscillospiraceae_g_s_.CDS.67 | -
rxn00709_c0: ATP:uridine 5'-phosphotransferase | ATP + Uridine => ADP + H+ + UMP | cytosol | 2.7.1.48 | f_Oscillospiraceae_g_s_.CDS.67_mRNA and f_Oscillospiraceae_g_s_.CDS.1224 and f_Oscillospiraceae_g_s_.CDS.1224_mRNA and f_Oscillospiraceae_g_s_.CDS.67 | -
rxn01128_c0: dATP:cytidine 5'-phosphotransferase | dATP + Cytidine <=> CMP + H+ + dADP | cytosol | 2.7.1.48 | f_Oscillospiraceae_g_s_.CDS.67_mRNA and f_Oscillospiraceae_g_s_.CDS.1224 and f_Oscillospiraceae_g_s_.CDS.1224_mRNA and f_Oscillospiraceae_g_s_.CDS.67 | -
rxn01218_c0: 2'-Deoxycytidine 5'-monophosphate phosphohydrolase | H2O + dCMP => Phosphate + Deoxycytidine | cytosol | 3.1.3.5, 3.1.3.- | f_Oscillospiraceae_g_s_.CDS.2028 and f_Oscillospiraceae_g_s_.CDS.2028_mRNA | -
rxn01800_c0: Deoxycytidine aminohydrolase | H2O + H+ + Deoxycytidine => NH3 + Deoxyuridine | cytosol | 3.5.4.5, 3.5.4.14 | f_Oscillospiraceae_g_s_.CDS.676_mRNA and f_Oscillospiraceae_g_s_.CDS.676 | -
rxn01518_c0: ATP:deoxyuridine 5'-phosphotransferase | ATP + Deoxyuridine => ADP + H+ + dUMP | cytosol | 2.7.1.21 | f_Oscillospiraceae_g_s_.CDS.1225 and f_Oscillospiraceae_g_s_.CDS.1225_mRNA | -
rxn01521_c0: 2'-Deoxyuridine 5'-monophosphate phosphohydrolase | H2O + dUMP => Phosphate + Deoxyuridine | cytosol | 3.1.3.5 | f_Oscillospiraceae_g_s_.CDS.2028 and f_Oscillospiraceae_g_s_.CDS.2028_mRNA | -
rxn01520_c0: 5,10-Methylenetetrahydrofolate:dUMP C-methyltransferase | 5-10-Methylenetetrahydrofolate + dUMP => dTMP + Dihydrofolate | cytosol | 2.1.1.45 | f_Oscillospiraceae_g_s_.CDS.2393 and f_Oscillospiraceae_g_s_.CDS.2393_mRNA | -
rxn01145_c0: Thymidylate 5'-phosphohydrolase | H2O + dTMP => Phosphate + Thymidine | cytosol | 3.1.3.5, 3.1.3.35 | f_Oscillospiraceae_g_s_.CDS.2028 and f_Oscillospiraceae_g_s_.CDS.2028_mRNA | -
rxn01143_c0: ATP:thymidine 5'-phosphotransferase | ATP + Thymidine => ADP + H+ + dTMP | cytosol | 2.7.1.21 | f_Oscillospiraceae_g_s_.CDS.1225 and f_Oscillospiraceae_g_s_.CDS.1225_mRNA | -
rxn01217_c0: dCMP aminohydrolase | H2O + H+ + dCMP => NH3 + dUMP | cytosol | 3.5.4.12 | f_Oscillospiraceae_g_s_.CDS.1440 | -
rxn01465_c0: (S)-Dihydroorotate amidohydrolase | H2O + S-Dihydroorotate <=> H+ + N-Carbamoyl-L-aspartate | cytosol | 3.5.2.3 | f_Oscillospiraceae_g_s_.CDS.17 and f_Oscillospiraceae_g_s_.CDS.17_mRNA | -
rxn00363_c0: Cytidine-5'-monophosphate phosphohydrolase | H2O + CMP => Phosphate + Cytidine | cytosol | 3.1.3.5, 3.1.3.91 | f_Oscillospiraceae_g_s_.CDS.2028 and f_Oscillospiraceae_g_s_.CDS.2028_mRNA | -
rxn00369_c0: GTP:cytidine 5'-phosphotransferase | GTP + Cytidine => GDP + CMP + H+ | cytosol | 2.7.1.48, 2.7.1.- | f_Oscillospiraceae_g_s_.CDS.67_mRNA and f_Oscillospiraceae_g_s_.CDS.1224 and f_Oscillospiraceae_g_s_.CDS.1224_mRNA and f_Oscillospiraceae_g_s_.CDS.67 | -
rxn00365_c0: ATP:cytidine 5'-phosphotransferase | ATP + Cytidine => ADP + CMP + H+ | cytosol | 2.7.1.48, 2.7.1.213, 2.7.1.- | f_Oscillospiraceae_g_s_.CDS.67_mRNA and f_Oscillospiraceae_g_s_.CDS.1224 and f_Oscillospiraceae_g_s_.CDS.1224_mRNA and f_Oscillospiraceae_g_s_.CDS.67 | -
rxn00368_c0: UTP:cytidine 5'-phosphotransferase | UTP + Cytidine => UDP + CMP + H+ | cytosol | 2.7.1.48 | f_Oscillospiraceae_g_s_.CDS.67_mRNA and f_Oscillospiraceae_g_s_.CDS.1224 and f_Oscillospiraceae_g_s_.CDS.1224_mRNA and f_Oscillospiraceae_g_s_.CDS.67 | -
rxn01368_c0: Cytidine aminohydrolase | H2O + H+ + Cytidine => NH3 + Uridine | cytosol | 3.5.4.5 | f_Oscillospiraceae_g_s_.CDS.676_mRNA and f_Oscillospiraceae_g_s_.CDS.676 | -
rxn00414_c0: hydrogen-carbonate:L-glutamine amido-ligase (ADP-forming, carbamate-phosphorylating) | H2O + 2 ATP + L-Glutamine + H2CO3 => 2 ADP + Phosphate + L-Glutamate + 2 H+ + Carbamoylphosphate | cytosol | 6.3.5.5 | f_Oscillospiraceae_g_s_.CDS.1557_mRNA and f_Oscillospiraceae_g_s_.CDS.16 and f_Oscillospiraceae_g_s_.CDS.1558 and f_Oscillospiraceae_g_s_.CDS.15_mRNA and f_Oscillospiraceae_g_s_.CDS.15 and f_Oscillospiraceae_g_s_.CDS.1557 and f_Oscillospiraceae_g_s_.CDS.1558_mRNA and f_Oscillospiraceae_g_s_.CDS.16_mRNA | -
rxn01018_c0: Carbamoyl-phosphate:L-aspartate carbamoyltransferase | L-Aspartate + Carbamoylphosphate => Phosphate + H+ + N-Carbamoyl-L-aspartate | cytosol | 2.1.3.2 | (f_Oscillospiraceae_g_s_.CDS.10 and f_Oscillospiraceae_g_s_.CDS.10_mRNA) or (f_Oscillospiraceae_g_s_.CDS.9 and f_Oscillospiraceae_g_s_.CDS.9_mRNA) | -
rxn01361_c0: (S)-dihydroorotate:NAD+ oxidoreductase | NAD + S-Dihydroorotate <=> NADH + H+ + Orotate | cytosol | 1.3.3.2, 1.3.1.14 | (f_Oscillospiraceae_g_s_.CDS.14 and f_Oscillospiraceae_g_s_.CDS.14_mRNA) or (f_Oscillospiraceae_g_s_.CDS.13_mRNA and f_Oscillospiraceae_g_s_.CDS.13) | -
rxn01362_c0: Orotidine-5'-phosphate:diphosphate phospho-alpha-D-ribosyl-transferase | PRPP + Orotate => PPi + H+ + Orotidylic acid | cytosol | 2.4.2.10 | f_Oscillospiraceae_g_s_.CDS.11 and f_Oscillospiraceae_g_s_.CDS.11_mRNA | -
rxn00710_c0: orotidine-5'-phosphate carboxy-lyase (UMP-forming) | H+ + Orotidylic acid => CO2 + UMP | cytosol | 4.1.1.23 | f_Oscillospiraceae_g_s_.CDS.12 and f_Oscillospiraceae_g_s_.CDS.12_mRNA | -
rxn00117_c0: ATP:UDP phosphotransferase | ATP + UDP => ADP + UTP | cytosol | 2.7.4.6 | - | -
rxn00463_c0: Uridine triphosphate pyrophosphohydrolase | H2O + UTP => PPi + 2 H+ + UMP | cytosol | 3.6.1.8, 3.6.1.19 | f_Oscillospiraceae_g_s_.CDS.293_mRNA and f_Oscillospiraceae_g_s_.CDS.293 | -
rxn00412_c0: UTP:L-glutamine amido-ligase (ADP-forming) | H2O + ATP + L-Glutamine + UTP => ADP + Phosphate + L-Glutamate + CTP + 2 H+ | cytosol | 6.3.4.2 | f_Oscillospiraceae_g_s_.CDS.584_mRNA and f_Oscillospiraceae_g_s_.CDS.584 | -
rxn05235_c0: 2'-Deoxyuridine 5'-triphosphate:oxydized-thioredoxin 2'-oxidoreductase | CTP + trdrd => H2O + dCTP + trdox | cytosol | 1.17.4.2 | f_Oscillospiraceae_g_s_.CDS.76_mRNA and f_Oscillospiraceae_g_s_.CDS.76 | -
rxn05289_c0: NADPH:oxidized-thioredoxin oxidoreductase | NADPH + H+ + trdox <=> NADP + trdrd | cytosol | 1.8.1.9, 1.6.4.5 | f_Oscillospiraceae_g_s_.CDS.722_mRNA and f_Oscillospiraceae_g_s_.CDS.722 and f_Oscillospiraceae_g_s_.CDS.77_mRNA and f_Oscillospiraceae_g_s_.CDS.77 | -
rxn05236_c0: 2'-Deoxyuridine 5'-triphosphate:oxydized-thioredoxin 2'-oxidoreductase | UTP + trdrd => H2O + dUTP + trdox | cytosol | 1.17.4.2 | f_Oscillospiraceae_g_s_.CDS.76_mRNA and f_Oscillospiraceae_g_s_.CDS.76 | -
rxn01519_c0: dUTP nucleotidohydrolase | H2O + dUTP => PPi + 2 H+ + dUMP | cytosol | 3.6.1.19, 3.6.1.23 | f_Oscillospiraceae_g_s_.CDS.699_mRNA and f_Oscillospiraceae_g_s_.CDS.699 | -
rxn00367_c0: CTP diphosphohydrolase (diphosphate-forming) | H2O + CTP => PPi + CMP + 2 H+ | cytosol | 3.6.1.-, 3.6.1.8, 3.6.1.65 | f_Oscillospiraceae_g_s_.CDS.293_mRNA and f_Oscillospiraceae_g_s_.CDS.293 | -
rxn00410_c0: UTP:ammonia ligase(ADP-forming) | ATP + NH3 + UTP => ADP + Phosphate + CTP + 2 H+ | cytosol | 6.3.4.2 | f_Oscillospiraceae_g_s_.CDS.584_mRNA and f_Oscillospiraceae_g_s_.CDS.584 | -